A KEGG organism pathway
Organism: Ruegeria sp. AD91A (Prokaryotes > Bacteria > Alphaproteobacteria > Ruegeria)
Derived from the reference map by orthology, which does not show that the pathway is active here.

[Reactions]
- L-Tyrosine <=> 3-(4-Hydroxyphenyl)pyruvate. L-Tyrosine + 2-Oxoglutarate <=> 3-(4-Hydroxyphenyl)pyruvate + L-Glutamate (R00734, EC 2.6.1.1, 2.6.1.9). Catalysed by aspartate aminotransferase: D1823_12905, D1823_02775, D1823_18890; aspartate aminotransferase: D1823_14200; histidinol-phosphate aminotransferase: D1823_21265, D1823_09450, D1823_18240.
- Prephenate => 3-(4-Hydroxyphenyl)pyruvate. Prephenate + NAD+ <=> 3-(4-Hydroxyphenyl)pyruvate + CO2 + NADH + H+ (R01728, EC 1.3.1.12). Catalysed by cyclohexadieny/prephenate dehydrogenase: D1823_18245; prephenate dehydrogenase: D1823_11570.

The pathway described above: Novobiocin biosynthesis - Ruegeria sp. AD91A
KEGG pathway rua00401
Class: Metabolism > Biosynthesis of other secondary metabolites
